Cardiolipin Biosynthesis CL(i-13:0/a-17:0/i-19:0/i-17:0) (SMP0056155, PW057073)

Organism: Homo sapiens
Category: Disease

Summary
Cardiolipin (CL) is an important component of the inner mitochondrial membrane where it constitutes about 20% of the total lipid composition. It is essential for the optimal function of numerous enzymes that are involved in mitochondrial energy metabolism. (Wikipedia) Cardiolipin biosynthesis occurs mainly in the mitochondria, but there also exists an alternative synthesis route for CDP-diacylglycerol that takes place in the endoplasmic reticulum. This second route may supplement this pathway. All membrane-localized enzymes are coloured dark green in the image. First, dihydroxyacetone phosphate (or glycerone phosphate) from glycolysis is used by the cytosolic enzyme glycerol-3-phosphate dehydrogenase [NAD(+)] to synthesize sn-glycerol 3-phosphate. Second, the mitochondrial outer membrane enzyme glycerol-3-phosphate acyltransferase esterifies an acyl-group to the sn-1 position of sn-glycerol 3-phosphate to form 1-acyl-sn-glycerol 3-phosphate (lysophosphatidic acid or LPA). Third, the enzyme 1-acyl-sn-glycerol-3-phosphate acyltransferase converts LPA into phosphatidic acid (PA or 1,2-diacyl-sn-glycerol 3-phosphate) by esterifying an acyl-group to the sn-2 position of the glycerol backbone. PA is then transferred to the inner mitochondrial membrane to continue cardiolipin synthesis. Fourth, magnesium-dependent phosphatidate cytidylyltransferase catalyzes the conversion of PA into CDP-diacylglycerol. Fifth, CDP-diacylglycerol--glycerol-3-phosphate 3-phosphatidyltransferase synthesizes phosphatidylglycerophosphate (PGP). Sixth, phosphatidylglycerophosphatase and protein-tyrosine phosphatase dephosphorylates PGP to form phosphatidylglycerol (PG). Last, cardiolipin synthase catalyzes the synthesis of cardiolipin by transferring a phosphatidyl group from a second CDP-diacylglycerol to PG. It requires a divalent metal cation cofactor. Newly synthesized cardiolipins undergo remodeling, a process carried out by the enzyme tafazzin. A mutated tafazzin gene disrupts this post-synthetic remodeling and causes Barth syndrome (BTHS), an X-linked human disease (PMID: 16973164). BTHS patients seem to lack acyl specificity and consequently, many potential cardiolipin species can exist (PMID: 16226238).

Reactions and transport
1. NADH + Dihydroxyacetone phosphate + Hydrogen Ion => NAD + Glycerol 3-phosphate; enzyme: Glycerol-3-phosphate dehydrogenase [NAD(+)], cytoplasmic (GPD1)
2. Isotridecanoyl-CoA + Glycerol 3-phosphate => Coenzyme A + LPA(i-13:0/0:0); enzyme: Glycerol-3-phosphate acyltransferase 1, mitochondrial (GPAM)
3. Anteisoheptadecanoyl-CoA + LPA(i-13:0/0:0) => Coenzyme A + PA(i-13:0/a-17:0); enzyme: 1-acyl-sn-glycerol-3-phosphate acyltransferase epsilon (AGPAT5)
4. Cytidine triphosphate + PA(i-13:0/a-17:0) => CDP-DG(i-13:0/a-17:0) + Pyrophosphate; enzyme: Phosphatidate cytidylyltransferase 2 (CDS2); EC 2.7.7.41
5. CDP-DG(i-13:0/a-17:0) + Glycerol 3-phosphate => Cytidine monophosphate + PGP(i-13:0/a-17:0); enzyme: CDP-diacylglycerol--glycerol-3-phosphate 3-phosphatidyltransferase, mitochondrial (PGS1); EC 2.7.8.5
6. Water + PGP(i-13:0/a-17:0) => PG(i-13:0/a-17:0) + Phosphate; enzyme: Phosphatidylglycerophosphatase and protein-tyrosine phosphatase 1 (PTPMT1)
7. CDP-DG(i-19:0/i-17:0) + PG(i-13:0/a-17:0) => CL(i-13:0/a-17:0/i-19:0/i-17:0) + Cytidine monophosphate; enzyme: Cardiolipin synthase (CRLS1)

Linked pathways
Glycolysis via Dihydroxyacetone phosphate

Proteins
Phosphatidate cytidylyltransferase 2 (CDS2, O95674); Cardiolipin synthase (CRLS1, Q9UJA2); CDP-diacylglycerol--glycerol-3-phosphate 3-phosphatidyltransferase, mitochondrial (PGS1, Q32NB8); Glycerol-3-phosphate acyltransferase 1, mitochondrial (GPAM, Q9HCL2); Glycerol-3-phosphate dehydrogenase [NAD(+)], cytoplasmic (GPD1, P21695); Phosphatidylglycerophosphatase and protein-tyrosine phosphatase 1 (PTPMT1, Q8WUK0); 1-acyl-sn-glycerol-3-phosphate acyltransferase epsilon (AGPAT5, Q9NUQ2)

Metabolites
Anteisoheptadecanoyl-CoA; CDP-DG(i-13:0/a-17:0); CDP-DG(i-19:0/i-17:0); CL(i-13:0/a-17:0/i-19:0/i-17:0); Coenzyme A; Cytidine monophosphate; Cytidine triphosphate; Dihydroxyacetone phosphate; Glycerol 3-phosphate; Hydrogen Ion; Isotridecanoyl-CoA; LPA(i-13:0/0:0); NAD; NADH; PA(i-13:0/a-17:0); PG(i-13:0/a-17:0); PGP(i-13:0/a-17:0); Phosphate; Pyrophosphate; Water

References
PMID 16678169, PMID 21173190, PMID 22409430, PMID 18238778, PMID 16460752, PMID 24549054, PMID 7772607, PMID 14702039, PMID 17974005